Peptidoglycan biosynthesis in Bacteroidales bacterium UBA6428
Subsystem of 1950698.0 (lanl/friendlyNets), a genome-scale metabolic model of Bacteroidales bacterium UBA6428. It holds 6 reactions and 7 genes.
The model file names no subsystems; reactions are grouped by the subsystem or pathway that their identifiers have in BiGG, VMH, KEGG or MetaCyc, so a group may be only a fragment of its pathway.

1. Undecaprenyl-diphospho-N-acetylmuramoyl-(N-acetylglucosamine)-L-alanyl-gamma-D-glutamyl-L-lysyl-D-alanyl-D-alanine:ammonia ligase (ADP-forming), EC 6.3.5.-
   Undecaprenyl-diphospho-N-acetylmuramoyl-(N-acetylglucosamine)-L-alanyl-gamma-D-glutamyl-L-lysyl-D-alanyl-D-alanine + ATP + NH3 → Undecaprenyl-diphospho-N-acetylmuramoyl-(N-acetylglucosamine)-L-alanyl-D-isoglutaminyl-L-lysyl-D-alanyl-D-alanine + ADP + Phosphate + H+  (cytosol)
   Genes: MDA3823740.1

2. UDP-N-acetylmuramoyl-L-alanyl-D-glutamyl-L-lysine:alanyl-D-alanine, EC 6.3.2.10
   Ala-Ala + UDP-N-acetylmuramoyl-L-alanyl-gamma-D-glutamyl-L-lysine + ATP → ADP + Phosphate + H+ + UDPMurAc(oyl-L-Ala-D-gamma-Glu-L-Lys-D-Ala-D-Ala)  (cytosol)
   Genes: MDA3823062.1 or MDA3821583.1 or MDA3823487.1

3. UDPMurAc(oyl-L-Ala-D-gamma-Glu-L-Lys-D-Ala-D-Ala):undecaprenyl-phosphate phospho-N-acetylmuramoyl-pentapeptide-transferase, EC 2.7.8.13
   Undecaprenylphosphate + UDPMurAc(oyl-L-Ala-D-gamma-Glu-L-Lys-D-Ala-D-Ala) ⇌ MurAc(oyl-L-Ala-D-gamma-Glu-L-Lys-D-Ala-D-Ala)-diphospho- undecaprenol + UMP  (cytosol)
   Genes: MDA3821582.1 or MDA3823564.1

4. UDP-N-acetylmuramoyl-L-alanyl-gamma-D-glutamyl-meso-2,6-diaminopimeloyl-D-alanyl-D-alanine:undecaprenyl-phosphate phospho-N-acetylmuramoyl-pentapeptide-transferase, EC 2.7.8.13
   UDP-N-acetylmuramoyl-L-alanyl-D-glutamyl-6-carboxy-L-lysyl-D-alanyl- D-alanine + Undecaprenylphosphate ⇌ Undecaprenyl-diphospho-N-acetylmuramoyl-L-alanyl-D-glutamyl-meso-2-6-diaminopimeloyl-D-alanyl-D-alanine + UMP  (cytosol)
   Genes: MDA3821582.1 or MDA3823564.1

5. UDP-N-acetyl-D-glucosamine:undecaprenyl-diphospho-N-acetylmuramoyl-L-alanyl-gamma-D-glutamyl-meso-2,6-diaminopimeloyl-D-alanyl-D-alanine 4-beta-N-acetylglucosaminlytransferase, EC 2.4.1.227
   UDP-N-acetylglucosamine + Undecaprenyl-diphospho-N-acetylmuramoyl-L-alanyl-D-glutamyl-meso-2-6-diaminopimeloyl-D-alanyl-D-alanine → UDP + Undecaprenyl-diphospho-N-acetylmuramoyl--N-acetylglucosamine-L-ala-D-glu-meso-2-6-diaminopimeloyl-D-ala-D-ala  (cytosol)

6. Undecaprenyl-diphosphate phosphohydrolase, EC 3.6.1.27
   H2O + Bactoprenyl diphosphate → Phosphate + 2 H+ + Undecaprenylphosphate  (cytosol)
   Genes: MDA3822940.1

Genes: MDA3821582.1, MDA3823564.1, MDA3823740.1, MDA3823062.1, MDA3821583.1, MDA3823487.1, MDA3822940.1